Nicotinate and nicotinamide metabolism in [Clostridium] sp. CAG:7 (metagenomic species pangenome msp_0079)
Subsystem of Gut microbiome atlas model msp_0079, a genome-scale metabolic model of [Clostridium] sp. CAG:7 (metagenomic species pangenome msp_0079). It holds 20 reactions.
The model file names no subsystems; reactions are grouped by the subsystem or pathway that their identifiers have in BiGG, VMH, KEGG or MetaCyc, so a group may be only a fragment of its pathway.

- H2O + NAD → AMP + Nicotinamide ribonucleotide in the cytosol. NAD+ phosphohydrolase (EC 3.6.1.22, 3.6.1.9), no gene assigned.
- ATP + Nicotinamide ribonucleotide ⇌ NAD + PPi in the cytosol. ATP:nicotinamide-nucleotide adenylyltransferase (EC 2.7.7.1, 2.7.7.18), no gene assigned.
- H2O + Nicotinamide ribonucleotide → NH3 + Nicotinate ribonucleotide in the cytosol. Nicotinamide-D-ribonucleotide amidohydrolase (EC 3.5.1.42), no gene assigned.
- PPi + Nicotinate ribonucleotide ⇌ H+ + PRPP + Niacin in the cytosol. Nicotinate D-ribonucleotide:pyrophosphate phosphoribosyltransferase (EC 2.4.2.11), no gene assigned.
- Phosphate + Nicotinate D-ribonucleoside ⇌ Niacin + Ribose 1-phosphate in the cytosol. Nicotinate D-ribonucleoside:orthophosphate ribosyltransferase (EC 2.4.2.1), no gene assigned.
- Phosphate + N-Ribosylnicotinamide ⇌ Nicotinamide + Ribose 1-phosphate in the cytosol. N-Ribosylnicotinamide:orthophosphate ribosyltransferase (EC 2.4.2.1), no gene assigned.
- H2O + Nicotinamide → NH3 + Niacin in the cytosol. Nicotinamide amidohydrolase (EC 3.5.1.19), no gene assigned.
- ATP + Nicotinate ribonucleotide ⇌ PPi + Deamido-NAD in the cytosol. ATP:nicotinamide-nucleotide adenylyltransferase (EC 2.7.7.1, 2.7.7.18), no gene assigned.
- H2O + ATP + L-Glutamine + Deamido-NAD → NAD + PPi + AMP + L-Glutamate in the cytosol. Deamido-NAD+:L-glutamine amido-ligase (AMP-forming) (EC 6.3.5.1), no gene assigned.
- H2O + Deamido-NAD → AMP + Nicotinate ribonucleotide in the cytosol. Deamino-NAD+ nucleotidohydrolase (EC 3.6.1.9, 3.6.1.22), no gene assigned.
- H2O + Nicotinate ribonucleotide → Phosphate + H+ + Nicotinate D-ribonucleoside in the cytosol. Nicotinate D-ribonucleotide phosphohydrolase (EC 3.1.3.5), no gene assigned.
- H2O + Nicotinamide ribonucleotide → Phosphate + H+ + N-Ribosylnicotinamide in the cytosol. Nicotinamide ribonucleotide phosphohydrolase (EC 3.1.3.5), no gene assigned.
- H2O + N-Ribosylnicotinamide → H+ + D-Ribose + Nicotinamide in the cytosol. N-Ribosylnicotinamide ribohydrolase (EC 3.2.2.1), no gene assigned.
- ATP + NAD → NADP + ADP in the cytosol. ATP:NAD+ 2'-phosphotransferase (EC 2.7.1.23), no gene assigned.
- NAD + NADPH ⇌ NADH + NADP in the cytosol. NADPH:NAD+ oxidoreductase (B-specific) (EC 1.6.1.1, 1.6.1.2), no gene assigned.
- O2 + L-Aspartate → H2O2 + H+ + Iminoaspartate in the cytosol. L-aspartate oxidase (EC 1.4.3.16), no gene assigned.
- Glycerone-phosphate + Iminoaspartate → 2 H2O + Phosphate + H+ + Quinolinate in the cytosol. quinolinate synthase (EC 2.5.1.72), no gene assigned.
- NADPH + H+ + 6-Hydroxynicotinate → H2O + NADP + Niacin in the cytosol. nicotinate:NADP+ 6-oxidoreductase (hydroxylating) (EC 1.17.1.5), no gene assigned.
- NADP + L-Aspartate → NADPH + 2 H+ + Iminoaspartate in the cytosol. L-aspartate:NADP+ oxidoreductase (deaminating) (EC 1.4.1.21), no gene assigned.
- NAD + L-Aspartate → NADH + 2 H+ + Iminoaspartate in the cytosol. L-aspartate:NAD+ oxidoreductase (deaminating) (EC 1.4.1.21), no gene assigned.